# Cardiolipin Biosynthesis CL(i-13:0/i-16:0/a-25:0/i-12:0) (SMP0058283, PW059208)

Organism: Homo sapiens
Category: Disease

## Description
Cardiolipin (CL) is an important component of the inner mitochondrial membrane where it constitutes about 20% of the total lipid composition. It is essential for the optimal function of numerous enzymes that are involved in mitochondrial energy metabolism. (Wikipedia) Cardiolipin biosynthesis occurs mainly in the mitochondria, but there also exists an alternative synthesis route for CDP-diacylglycerol that takes place in the endoplasmic reticulum. This second route may supplement this pathway. All membrane-localized enzymes are coloured dark green in the image. First, dihydroxyacetone phosphate (or glycerone phosphate) from glycolysis is used by the cytosolic enzyme glycerol-3-phosphate dehydrogenase [NAD(+)] to synthesize sn-glycerol 3-phosphate. Second, the mitochondrial outer membrane enzyme glycerol-3-phosphate acyltransferase esterifies an acyl-group to the sn-1 position of sn-glycerol 3-phosphate to form 1-acyl-sn-glycerol 3-phosphate (lysophosphatidic acid or LPA). Third, the enzyme 1-acyl-sn-glycerol-3-phosphate acyltransferase converts LPA into phosphatidic acid (PA or 1,2-diacyl-sn-glycerol 3-phosphate) by esterifying an acyl-group to the sn-2 position of the glycerol backbone. PA is then transferred to the inner mitochondrial membrane to continue cardiolipin synthesis. Fourth, magnesium-dependent phosphatidate cytidylyltransferase catalyzes the conversion of PA into CDP-diacylglycerol. Fifth, CDP-diacylglycerol--glycerol-3-phosphate 3-phosphatidyltransferase synthesizes phosphatidylglycerophosphate (PGP). Sixth, phosphatidylglycerophosphatase and protein-tyrosine phosphatase dephosphorylates PGP to form phosphatidylglycerol (PG). Last, cardiolipin synthase catalyzes the synthesis of cardiolipin by transferring a phosphatidyl group from a second CDP-diacylglycerol to PG. It requires a divalent metal cation cofactor. Newly synthesized cardiolipins undergo remodeling, a process carried out by the enzyme tafazzin. A mutated tafazzin gene disrupts this post-synthetic remodeling and causes Barth syndrome (BTHS), an X-linked human disease (PMID: 16973164). BTHS patients seem to lack acyl specificity and consequently, many potential cardiolipin species can exist (PMID: 16226238).

## Reactions and transport
1. NADH + Dihydroxyacetone phosphate + Hydrogen Ion => NAD + Glycerol 3-phosphate; catalyst: Glycerol-3-phosphate dehydrogenase [NAD(+)], cytoplasmic (GPD1)
2. Isotridecanoyl-CoA + Glycerol 3-phosphate => Coenzyme A + LPA(i-13:0/0:0); catalyst: Glycerol-3-phosphate acyltransferase 1, mitochondrial (GPAM)
3. LPA(i-13:0/0:0) + Isohexadecanoyl-CoA => Coenzyme A + PA(i-13:0/i-16:0); catalyst: 1-acyl-sn-glycerol-3-phosphate acyltransferase epsilon (AGPAT5)
4. PA(i-13:0/i-16:0) + Cytidine triphosphate => CDP-DG(i-13:0/i-16:0) + Pyrophosphate; catalyst: Phosphatidate cytidylyltransferase 2 (CDS2); EC 2.7.7.41
5. CDP-DG(i-13:0/i-16:0) + Glycerol 3-phosphate => Cytidine monophosphate + PGP(i-13:0/i-16:0); catalyst: CDP-diacylglycerol--glycerol-3-phosphate 3-phosphatidyltransferase, mitochondrial (PGS1); EC 2.7.8.5
6. Water + PGP(i-13:0/i-16:0) => PG(i-13:0/i-16:0) + Phosphate; catalyst: Phosphatidylglycerophosphatase and protein-tyrosine phosphatase 1 (PTPMT1)
7. PG(i-13:0/i-16:0) + CDP-DG(a-25:0/i-12:0) => CL(i-13:0/i-16:0/a-25:0/i-12:0) + Cytidine monophosphate; catalyst: Cardiolipin synthase (CRLS1)

## Linked pathways
Glycolysis via Dihydroxyacetone phosphate

## Proteins
Phosphatidate cytidylyltransferase 2 (CDS2, O95674); Cardiolipin synthase (CRLS1, Q9UJA2); CDP-diacylglycerol--glycerol-3-phosphate 3-phosphatidyltransferase, mitochondrial (PGS1, Q32NB8); Glycerol-3-phosphate acyltransferase 1, mitochondrial (GPAM, Q9HCL2); Glycerol-3-phosphate dehydrogenase [NAD(+)], cytoplasmic (GPD1, P21695); Phosphatidylglycerophosphatase and protein-tyrosine phosphatase 1 (PTPMT1, Q8WUK0); 1-acyl-sn-glycerol-3-phosphate acyltransferase epsilon (AGPAT5, Q9NUQ2)

## Metabolites
CDP-DG(a-25:0/i-12:0); CDP-DG(i-13:0/i-16:0); CL(i-13:0/i-16:0/a-25:0/i-12:0); Coenzyme A; Cytidine monophosphate; Cytidine triphosphate; Dihydroxyacetone phosphate; Glycerol 3-phosphate; Hydrogen Ion; Isohexadecanoyl-CoA; Isotridecanoyl-CoA; LPA(i-13:0/0:0); NAD; NADH; PA(i-13:0/i-16:0); PG(i-13:0/i-16:0); PGP(i-13:0/i-16:0); Phosphate; Pyrophosphate; Water

## References
PMID 16678169, PMID 21173190, PMID 22409430, PMID 18238778, PMID 16460752, PMID 24549054, PMID 7772607, PMID 14702039, PMID 17974005